One subsystem of genome5 (anttonalberdi/metadeep), a genome-scale metabolic model of an organism or community that the file does not name: 4 reactions and 2 genes.
The model file names no subsystems; reactions are grouped by the subsystem or pathway that their identifiers have in BiGG, VMH, KEGG or MetaCyc, so a group may be only a fragment of its pathway.

1. GDP pyrophosphokinase
   ATP + GDP ⇌ AMP + ppGpp + H+  (cytosol)
   Genes: (NODE_109_length_82086_cov_13.291512_65) or (NODE_23_length_161204_cov_13.972740_44)

2. guanosine-3',5'-bis(diphosphate) 3'-diphosphatase
   ppGpp + H2O → diphosphate + GDP  (cytosol)
   Genes: NODE_23_length_161204_cov_13.972740_44

3. GTP pyrophosphokinase
   ATP + GTP → pppGpp + AMP + H+  (cytosol)
   Genes: (NODE_109_length_82086_cov_13.291512_65) or (NODE_23_length_161204_cov_13.972740_44)

4. guanosine 3'-diphosphate 5'-triphosphate 3'-diphosphatase
   pppGpp + H2O → GTP + diphosphate  (cytosol)
   Genes: NODE_23_length_161204_cov_13.972740_44

Genes: NODE_23_length_161204_cov_13.972740_44, NODE_109_length_82086_cov_13.291512_65

Subsystem: ppGpp biosynthesis